Terpenoid backbone biosynthesis in an organism or community that the file does not name
Subsystem of PS_utrecht_gapfilled_RCH2-D-Mannitol (NJPBioInfoProjects/bf768_final_project_psimiae_database), a genome-scale metabolic model of an organism or community that the file does not name. It holds 9 reactions.
The model file names no subsystems; reactions are grouped by the subsystem or pathway that their identifiers have in BiGG, VMH, KEGG or MetaCyc, so a group may be only a fragment of its pathway.

- 2 H+ + HMG-CoA + 2 NADH => Mevalonic acid + 2 NAD + CoA in the cytosol. (R)-Mevalonate:NAD+ oxidoreductase (CoA-acetylating) (EC 1.1.1.88), no gene assigned. Rhea 14836, 14834; KEGG R02081; MetaNetX MNXR141916, MNXR107303.
- Mevalonic acid + ATP => H+ + 5-phosphomevalonate + ADP in the cytosol. ATP:(R)-mevalonate 5-phosphotransferase (EC 2.7.1.36), no gene assigned. Rhea 17068; KEGG R02245; MetaNetX MNXR101495, MNXR141925.
- H+ + ATP + 5-phosphomevalonate => 5-diphosphomevalonate + ADP in the cytosol. ATP:(R)-5-phosphomevalonate phosphotransferase (EC 2.7.4.2), no gene assigned. Rhea 16344; KEGG R03245; MetaNetX MNXR103043.
- 5-diphosphomevalonate + ATP => Phosphate + Isopentenyldiphosphate + ADP + CO2 in the cytosol. ATP:(R)-5-diphosphomevalonate carboxy-lyase (adding ATP; isopentenyl-diphosphate-forming) (EC 4.1.1.33), no gene assigned. Rhea 23735, 23733; KEGG R01121; MetaNetX MNXR97776.
- 8 Isopentenyldiphosphate + Farnesyldiphosphate => Bactoprenyl diphosphate + 8 H+ + 8 PPi in the cytosol. Undecaprenyl diphosphate synthase (EC 2.5.1.31), no gene assigned. Rhea 27552; KEGG R06447.
- Geranyldiphosphate + Isopentenyldiphosphate => H+ + PPi + Farnesyldiphosphate in the cytosol. Geranyl-diphosphate:isopentenyl-diphosphate geranyltrans-transferase (EC 2.5.1.10), no gene assigned. Rhea 19364; KEGG R02003; MetaNetX MNXR99634.
- 4 Isopentenyldiphosphate + Farnesyldiphosphate => 4 H+ + 4 PPi + all-trans-Heptaprenyl diphosphate in the cytosol. (2E,6E)-farnesyl-diphosphate:isopentenyl-diphosphate farnesyltranstransferase (adding 4 isopentenyl units) (EC 2.5.1.30), no gene assigned. Rhea 20837, 27797; KEGG R09247; MetaNetX MNXR112684.
- DMAPP + Isopentenyldiphosphate => PPi + Geranyldiphosphate + H+ in the cytosol. Dimethylallyl-diphosphate:isopentenyl-diphosphate (EC 2.5.1.1), no gene assigned. Rhea 22411; KEGG R01658; MetaNetX MNXR97512.
- Isopentenyldiphosphate => DMAPP in the cytosol. Isopentenyl-diphosphate delta3-delta2-isomerase (EC 5.3.3.2), no gene assigned. Rhea 23287; KEGG R01123; MetaNetX MNXR100796.